metacyc_16_0_correct_with_REVERSE (sthiele/pyasp): Reactions with no subsystem (part 27 of 38)
Organism: an organism or community that the file does not name
8224 reactions.

reaction | equation | compartment | EC | gene rule | PMID
RIBULOSE-BISPHOSPHATE-CARBOXYLASE-RXN_REVERSE | 2 3-phospho-D-glycerate: C3H4O7P + 2 H+: H -> D-ribulose-1,5-bisphosphate: C5H8O11P2 + H2O: H2O + CO2: CO2 | CCO-CYTOSOL | - | - | -
_1.13.11.46-RXN_REVERSE: 1.13.11.46-RXN_REVERSE | CO2: CO2 + 4-hydroxymandelate: C8H7O4 -> oxygen: O2 + 4-hydroxyphenylpyruvate: C9H7O4 | CCO-CYTOSOL | - | - | -
TYROSINE-AMINOTRANSFERASE-RXN_REVERSE | 4-hydroxyphenylpyruvate: C9H7O4 + L-glutamate: C5H8NO4 -> L-tyrosine: C9H11NO3 + 2-oxoglutarate: C5H4O5 | CCO-CYTOSOL | - | - | -
RXN-12407_REVERSE | 2-oxoglutarate: C5H4O5 + dTDP-4-amino-2,3,4,6-tetradeoxy-D-glucose: C16H26N3O12P2 -> dTDP-4-oxo-2,3,6-trideoxy-D-glucose: C16H22N2O13P2 + L-glutamate: C5H8NO4 | CCO-CYTOSOL | - | - | -
RXN-12903_REVERSE | N-methyl-L-glutamate: C6H10NO4 + H+: H + ammonia: H3N + L-glutamate: C5H8NO4 -> H2O: H2O + N5-methyl-L-glutamine: C6H12N2O3 + L-glutamate: C5H8NO4 | CCO-CYTOSOL | - | - | -
RXN-12812_REVERSE | UDP-2-acetamido-2,6-dideoxy-alpha-D-xylo-4-hexulose: C17H25N3O16P2 + L-glutamate: C5H8NO4 -> UDP-4-amino-4,6-dideoxy-alpha-D-N-acetyl-D-glucosamine: C17H27N4O15P2 + 2 H+: H + 2-oxoglutarate: C5H4O5 | CCO-CYTOSOL | - | - | -
RXN1F-15_REVERSE | 2 H+: H + dihydrocamalexate: C12H9N2O2S -> indole carboxyl tetrahydro-thiazole: C12H11N2O2S | CCO-CYTOSOL | - | - | -
PROCOLLAGEN-GLUCOSYLTRANSFERASE-RXN_REVERSE | 1,2-D-glucosyl-5-D-(galactosyloxy)-L-lysine-[procollagen]: + H+: H + UDP: C9H11N2O12P2 -> a procollagen 5-(galactosyloxy)-L-lysine: + UDP-D-glucose: C15H22N2O17P2 | CCO-CYTOSOL | - | - | -
PROCOLLAGEN-GALACTOSYLTRANSFERASE-RXN_REVERSE | a procollagen 5-(galactosyloxy)-L-lysine: + H+: H + UDP: C9H11N2O12P2 -> a procollagen-5-hydroxy-L-lysine: + UDP-D-galactose: C15H22N2O17P2 | CCO-CYTOSOL | - | - | -
PROCOLLAGEN-LYSINE-5-DIOXYGENASE-RXN_REVERSE | a procollagen-5-hydroxy-L-lysine: + succinate: C4H4O4 + CO2: CO2 -> oxygen: O2 + a procollagen-L-lysine: + 2-oxoglutarate: C5H4O5 | CCO-CYTOSOL | - | - | -
PHEAMINOTRANS-RXN_REVERSE | L-phenylalanine: C9H11NO2 + 2-oxoglutarate: C5H4O5 -> keto-phenylpyruvate: C9H7O3 + L-glutamate: C5H8NO4 | CCO-CYTOSOL | - | - | -
_2.6.1.34-RXN_REVERSE: 2.6.1.34-RXN_REVERSE | UDP-2-acetamido-4-dehydro-2,6-dideoxyglucose: C17H23N3O16P2 + L-glutamate: C5H8NO4 -> UDP-2-acetamido-4-amino-2,4,6-trideoxyglucose: C17H27N4O15P2 + 2-oxoglutarate: C5H4O5 | CCO-CYTOSOL | - | - | -
GLUTAMATE-DEHYDROGENASE-NADP+-RXN_REVERSE | NAD(P)H: + 2 H+: H + 2-oxoglutarate: C5H4O5 + ammonia: H3N -> H2O: H2O + NAD(P)+: + L-glutamate: C5H8NO4 | CCO-CYTOSOL | - | - | -
_3.4.19.9-RXN_REVERSE: 3.4.19.9-RXN_REVERSE | a peptide: + L-glutamate: C5H8NO4 -> a protein-gamma-glutamate: | CCO-CYTOSOL | - | - | -
BRANCHED-CHAINAMINOTRANSFERVAL-RXN_REVERSE | 2-oxoisovalerate: C5H7O3 + L-glutamate: C5H8NO4 -> L-valine: C5H11NO2 + 2-oxoglutarate: C5H4O5 | CCO-CYTOSOL | - | - | -
_2.6.1.32-RXN: 2.6.1.32-RXN | 2-keto-3-methyl-valerate: C6H9O3 + L-valine: C5H11NO2 <-> L-isoleucine: C6H13NO2 + 2-oxoisovalerate: C5H7O3 | CCO-CYTOSOL | - | - | -
_2.6.1.32-RXN_REVERSE: 2.6.1.32-RXN_REVERSE | 2-oxoisovalerate: C5H7O3 + L-isoleucine: C6H13NO2 -> 2-keto-3-methyl-valerate: C6H9O3 + L-valine: C5H11NO2 | CCO-CYTOSOL | - | - | -
BRANCHED-CHAINAMINOTRANSFERILEU-RXN_REVERSE | 2-keto-3-methyl-valerate: C6H9O3 + L-glutamate: C5H8NO4 -> L-isoleucine: C6H13NO2 + 2-oxoglutarate: C5H4O5 | CCO-CYTOSOL | - | - | -
GLUTAMATE-DEHYDROGENASE-RXN_REVERSE | 2 H+: H + NADH: C21H27N7O14P2 + ammonia: H3N + 2-oxoglutarate: C5H4O5 -> H2O: H2O + NAD+: C21H26N7O14P2 + L-glutamate: C5H8NO4 | CCO-CYTOSOL | - | - | -
_3.4.13.7-RXN_REVERSE: 3.4.13.7-RXN_REVERSE | L-glutamate: C5H8NO4 -> glu-glu: C10H14N2O7 + H2O: H2O | CCO-CYTOSOL | - | - | -
RXN-10779_REVERSE | H2O: H2O + 5-hydroxyindole thiazolidine carboxylate: C13H14N2O3S -> L-cysteine: C3H7NO2S + 5-hydroxyindole acetaldehyde: C10H9NO2 | CCO-CYTOSOL | - | - | -
_2.5.1.65-RXN_REVERSE: 2.5.1.65-RXN_REVERSE | L-cysteine: C3H7NO2S + phosphate: HO4P -> hydrogen sulfide: H2S + 3-phospho-L-serine: C3H6NO6P | CCO-CYTOSOL | - | - | -
HOMOCYSTEINE-DESULFHYDRASE-RXN_REVERSE | H+: H + hydrogen sulfide: H2S + 2-oxobutanoate: C4H5O3 + ammonia: H3N -> H2O: H2O + L-homocysteine: C4H9NO2S | CCO-CYTOSOL | - | - | -
ACETYLHOMOSER-CYS-RXN_REVERSE | acetate: C2H3O2 + H+: H + L-homocysteine: C4H9NO2S -> O-acetyl-L-homoserine: C6H11NO4 + hydrogen sulfide: H2S | CCO-CYTOSOL | - | - | -
THIOSULFATE--THIOL-SULFURTRANSFERASE-RXN_REVERSE | glutathione disulfide: C20H30N6O12S2 + hydrogen sulfide: H2S + sulfite: O3S + H+: H -> thiosulfate: HO3S2 + 2 glutathione: C10H16N3O6S | CCO-CYTOSOL | - | - | -
GSPAMID-RXN_REVERSE | spermidine: C7H22N3 + glutathione: C10H16N3O6S -> H2O: H2O + glutathionylspermidine: C17H36N6O5S | CCO-CYTOSOL | - | - | -
GSPSYN-RXN_REVERSE | phosphate: HO4P + ADP: C10H12N5O10P2 + H+: H + glutathionylspermidine: C17H36N6O5S -> spermidine: C7H22N3 + ATP: C10H12N5O13P3 + glutathione: C10H16N3O6S | CCO-CYTOSOL | - | - | -
S-SUCCINYLGLUTATHIONE-HYDROLASE-RXN_REVERSE | succinate: C4H4O4 + H+: H + glutathione: C10H16N3O6S -> S-succinylglutathione: C14H19N3O9S + H2O: H2O | CCO-CYTOSOL | - | - | -
LONG-CHAIN-ENOYL-COA-HYDRATASE-RXN_REVERSE | H2O: H2O + a trans-2-enoyl-CoA: -> a (3S)-3-hydroxyacyl-CoA: | CCO-CYTOSOL | - | - | -
OHBUTYRYL-COA-EPIM-RXN_REVERSE | a (3S)-3-hydroxyacyl-CoA: -> a (3R)-3-hydroxyacyl-CoA: | CCO-CYTOSOL | - | - | -
RXN0-6513_REVERSE | H2O: H2O + 2,3-dehydroadipyl-CoA: C27H37N7O19P3S -> 3-hydroxyadipyl-CoA: C27H39N7O20P3S | CCO-CYTOSOL | - | - | -
RXN-3541_REVERSE | 2 H2O: H2O + 4 monodehydroascorbate: C6H6O6 -> oxygen: O2 + 4 L-ascorbate: C6H7O6 | CCO-CYTOSOL | - | - | -
CYANIDE-HYDRATASE-RXN_REVERSE | H2O: H2O + hydrogen cyanide: CHN -> formamide: CH3NO | CCO-CYTOSOL | - | - | -
RXN-11820_REVERSE | H2O: H2O + a 3- or 2-hydroxy fatty acid: -> a fatty acid: + hydrogen peroxide: H2O2 | CCO-CYTOSOL | - | - | -
STEROL-ESTERASE-RXN_REVERSE | H+: H + a sterol: + a fatty acid: -> a steryl-ester: + H2O: H2O | CCO-CYTOSOL | - | - | -
_2.3.1.73-RXN_REVERSE: 2.3.1.73-RXN_REVERSE | a steryl-ester: + a 1-monoacylglycerol: -> a 1,2-diacylglycerol: + a sterol: | CCO-CYTOSOL | - | - | -
LIPOPROTEIN-LIPASE-RXN_REVERSE | H+: H + a 1,2-diacylglycerol: + a carboxylate: -> H2O: H2O + a triacylglycerol: | CCO-CYTOSOL | - | - | -
RXN-12383_REVERSE | a 2-monoacylglycerol: + a triacylglycerol: -> 2 a 1,2-diacylglycerol: | CCO-CYTOSOL | - | - | -
_2-ACYLGLYCEROL-O-ACYLTRANSFERASE-RXN_REVERSE: 2-ACYLGLYCEROL-O-ACYLTRANSFERASE-RXN_REVERSE | a 1,2-diacylglycerol: + coenzyme A: C21H32N7O16P3S -> a 2-monoacylglycerol: + an acyl-CoA: | CCO-CYTOSOL | - | - | -
_2.7.8.27-RXN_REVERSE: 2.7.8.27-RXN_REVERSE | a 1,2-diacylglycerol: + a sphingomyelin: -> a ceramide: + a phosphatidylcholine: | CCO-CYTOSOL | - | - | -
GALACTOSYLCERAMIDASE-RXN_REVERSE | beta-D-galactose: C6H12O6 + a ceramide: -> H2O: H2O + a cerebroside: | CCO-CYTOSOL | - | - | -
CEREBROSIDE-SULFATASE-RXN_REVERSE | a cerebroside: + sulfate: O4S + 2 H+: H -> H2O: H2O + a cerebroside 3-sulfate: | CCO-CYTOSOL | - | - | -
GALACTOSYLCERAMIDE-SULFOTRANSFERASE-RXN_REVERSE | a cerebroside 3-sulfate: + adenosine 3+,5+-bisphosphate: C10H11N5O10P2 -> a cerebroside: + phosphoadenosine-5+-phosphosulfate: C10H11N5O13P2S | CCO-CYTOSOL | - | - | -
_2.8.2.27-RXN: 2.8.2.27-RXN | quercetin 3-sulfate: C15H8O10S + phosphoadenosine-5+-phosphosulfate: C10H11N5O13P2S -> adenosine 3+,5+-bisphosphate: C10H11N5O10P2 + H+: H + quercetin-3,4+-bissulfate: C15H7O13S2 | CCO-CYTOSOL | - | - | -
RXN-10969_REVERSE | phosphate: HO4P + ribose-1,5-bisphosphate: C5H8O11P2 + H+: H -> 5-phospho-alpha-D-ribose 1-diphosphate: C5H8O14P3 + H2O: H2O | CCO-CYTOSOL | - | - | -
URACIL-PRIBOSYLTRANS-RXN_REVERSE | 5-phospho-alpha-D-ribose 1-diphosphate: C5H8O14P3 + uracil: C4H4N2O2 -> diphosphate: HO7P2 + uridine-5+-phosphate: C9H11N2O9P | CCO-CYTOSOL | - | - | -
RXN-8549_REVERSE | diphosphate: HO7P2 + (E) gamma-bisabolene: C15H24 -> (2E,6E)-farnesyl diphosphate: C15H25O7P2 | CCO-CYTOSOL | - | - | -
RXN-10004_REVERSE | diphosphate: HO7P2 + 8-epi-cedrol: C15H26O -> H2O: H2O + (2E,6E)-farnesyl diphosphate: C15H25O7P2 | CCO-CYTOSOL | - | - | -
METHYLACYLYLCOA-HYDROXY-RXN_REVERSE | H2O: H2O + methylacrylyl-CoA: C25H36N7O17P3S -> (S)-3-hydroxy-isobutyryl-CoA: C25H38N7O18P3S | CCO-CYTOSOL | - | - | -
ACETYLINDOXYL-OXIDASE-RXN_REVERSE | H2O: H2O + N-acetylisatin: C10H7NO3 -> N-acetylindoxyl: C10H9NO2 + oxygen: O2 | CCO-CYTOSOL | - | - | -
RXN-12927_REVERSE | H2O: H2O + dTDP-3,4-dioxo-2,6-dideoxy-D-glucose: C16H20N2O14P2 -> dTDP-4-dehydro-6-deoxy-alpha-D-glucose: C16H22N2O15P2 | CCO-CYTOSOL | - | - | -
_1.1.1.266-RXN_REVERSE: 1.1.1.266-RXN_REVERSE | dTDP-4-dehydro-6-deoxy-alpha-D-glucose: C16H22N2O15P2 + H+: H + NADPH: C21H26N7O17P3 -> dTDP-D-fucose: C16H24N2O15P2 + NADP+: C21H25N7O17P3 | CCO-CYTOSOL | - | - | -
RXN-12879_REVERSE | H2O: H2O + NADP+: C21H25N7O17P3 + ent-2alpha-hydroxyisokaurene: C20H32O -> ent-isokaurene: C20H32 + oxygen: O2 + H+: H + NADPH: C21H26N7O17P3 | CCO-CYTOSOL | - | - | -
_1.2.1.56-RXN_REVERSE: 1.2.1.56-RXN_REVERSE | ethyl-3-oxohexanoate: C8H14O3 + H+: H + NADPH: C21H26N7O17P3 -> ethyl (S)-3-hydroxyhexanoate: C8H16O3 + NADP+: C21H25N7O17P3 | CCO-CYTOSOL | - | - | -
RXN-12314_REVERSE | H2O: H2O + artemisinate: C15H21O2 + NADP+: C21H25N7O17P3 -> artemisinic aldehyde: C15H22O + oxygen: O2 + NADPH: C21H26N7O17P3 | CCO-CYTOSOL | - | - | -
RXN-12644_REVERSE | H+: H + 3-dehydrosphinganine: C18H38NO2 + NADPH: C21H26N7O17P3 -> NADP+: C21H25N7O17P3 + D-erthyro-sphinganine: C18H40NO2 | CCO-CYTOSOL | - | - | -
RXN-12799_REVERSE | 2 H2O: H2O + NADP+: C21H25N7O17P3 + abieta-7,13-diene-18-al: C20H30O -> abieta-7,13-dien-18-ol: C20H32O + oxygen: O2 + H+: H + NADPH: C21H26N7O17P3 | CCO-CYTOSOL | - | - | -
L-IDONATE-2-DEHYDROGENASE-RXN_REVERSE | H+: H + 5-dehydro-D-gluconate: C6H9O7 + NADPH: C21H26N7O17P3 -> NADP+: C21H25N7O17P3 + L-idonate: C6H11O7 | CCO-CYTOSOL | - | - | -
PCP4MONO-RXN_REVERSE | chloride: Cl + H2O: H2O + 2 NADP+: C21H25N7O17P3 + tetrachlorohydroquinone: C6O2Cl4 -> oxygen: O2 + pentachlorophenol: C6OCl5 + 2 NADPH: C21H26N7O17P3 | CCO-CYTOSOL | - | - | -
RXN0-2201_REVERSE | 2-aminomalonate-semialdehyde: C3H4NO3 + 2 H+: H + NADPH: C21H26N7O17P3 -> NADP+: C21H25N7O17P3 + L-serine: C3H7NO3 | CCO-CYTOSOL | - | - | -
BENZOATE-4-MONOOXYGENASE-RXN_REVERSE | H2O: H2O + 4-hydroxybenzoate: C7H5O3 + NADP+: C21H25N7O17P3 -> oxygen: O2 + H+: H + benzoate: C7H5O2 + NADPH: C21H26N7O17P3 | CCO-CYTOSOL | - | - | -
BENZALDEHYDE-DEHYDROGENASE-NAD+-RXN_REVERSE | 2 H+: H + benzoate: C7H5O2 + NADH: C21H27N7O14P2 -> H2O: H2O + benzaldehyde: C7H6O + NAD+: C21H26N7O14P2 | CCO-CYTOSOL | - | - | -
PHENYLSERINE-ALDOLASE-RXN_REVERSE | glycine: C2H5NO2 + benzaldehyde: C7H6O -> L-threo-3-phenylserine: C9H11NO3 | CCO-CYTOSOL | - | - | -
BENZOIN-ALDOLASE-RXN_REVERSE | 2 benzaldehyde: C7H6O -> benzoin: C14H12O2 | CCO-CYTOSOL | - | - | -
_1.14.13.61-RXN_REVERSE: 1.14.13.61-RXN_REVERSE | H2O: H2O + quinolin-2,8-diol: C9H7NO2 + NAD+: C21H26N7O14P2 -> oxygen: O2 + H+: H + quinolin-2-ol: C9H7NO + NADH: C21H27N7O14P2 | CCO-CYTOSOL | - | - | -
RXN-11825_REVERSE | L-xylulose: C5H10O5 + H+: H + NADH: C21H27N7O14P2 -> D-xylitol: C5H12O5 + NAD+: C21H26N7O14P2 | CCO-CYTOSOL | - | - | -
BADEL6OXRED-RXN_REVERSE | 3-oxo-delta4-deoxycholyl-CoA: C45H66N7O19P3S + NAD+: C21H26N7O14P2 -> 3-oxo-delta4,6-cholyl-CoA: C45H64N7O19P3S + H+: H + NADH: C21H27N7O14P2 | CCO-CYTOSOL | - | - | -
_13-PROPANEDIOL-DEHYDROGENASE-RXN_REVERSE: 13-PROPANEDIOL-DEHYDROGENASE-RXN_REVERSE | 3-hydroxypropionaldehyde: C3H6O2 + H+: H + NADH: C21H27N7O14P2 -> 1,3-propanediol: C3H8O2 + NAD+: C21H26N7O14P2 | CCO-CYTOSOL | - | - | -
RXN0-6487_REVERSE | NADP+: C21H25N7O17P3 + 1,3-propanediol: C3H8O2 -> 3-hydroxypropionaldehyde: C3H6O2 + H+: H + NADPH: C21H26N7O17P3 | CCO-CYTOSOL | - | - | -
CARBONYL-REDUCTASE-NADPH-RXN_REVERSE | a ketone: + NADPH: C21H26N7O17P3 -> an alcohol: + NADP+: C21H25N7O17P3 | CCO-CYTOSOL | - | - | -
ACID-PHOSPHATASE-RXN_REVERSE | phosphate: HO4P + an alcohol: -> a phosphate monoester: + H2O: H2O | CCO-CYTOSOL | - | - | -
UROGENIIISYN-RXN_REVERSE | H2O: H2O + uroporphyrinogen-III: C40H36N4O16 -> hydroxymethylbilane: C40H38N4O17 | CCO-CYTOSOL | - | - | -
STEROID-11-BETA-MONOOXYGENASE-RXN_REVERSE | H2O: H2O + an 11-beta-hydroxysteroid: + an oxidized ferredoxin: -> a reduced ferredoxin: + oxygen: O2 + a steroid: | CCO-CYTOSOL | - | - | -
_6-HYDROXYNICOTINATE-REDUCTASE-RXN: 6-HYDROXYNICOTINATE-REDUCTASE-RXN | a reduced ferredoxin: + 6-hydroxynicotinate: C6H4NO3 -> an oxidized ferredoxin: + 6-oxo-1,4,5,6-tetrahydronicotinate: C6H6NO3 | CCO-CYTOSOL | - | - | -
FEFDCP-RXN_REVERSE | a reduced nitrogenase-reductase: + 8 an oxidized ferredoxin: -> an oxidized nitrogenase-reductase: + 8 a reduced ferredoxin: | CCO-CYTOSOL | - | - | -
FEMOFECP-RXN_REVERSE | an oxidized nitrogenase-reductase: + 16 phosphate: HO4P + 16 ADP: C10H12N5O10P2 + a reduced nitrogenase: -> an oxidized nitrogenase: + a reduced nitrogenase-reductase: + 16 ATP: C10H12N5O13P3 | CCO-CYTOSOL | - | - | -
_1.3.7.4-RXN_REVERSE: 1.3.7.4-RXN_REVERSE | a reduced ferredoxin: + biliverdin-IX-alpha: C33H32N4O6 -> (3Z)-phytochromobilin: C33H34N4O6 + an oxidized ferredoxin: | CCO-CYTOSOL | - | - | -
CORTICOSTERONE-18-MONOOXYGENASE-RXN_REVERSE | H2O: H2O + an oxidized ferredoxin: + 18-hydroxycorticosterone: C21H30O5 -> a reduced ferredoxin: + oxygen: O2 + corticosterone: C21H30O4 | CCO-CYTOSOL | - | - | -
_1.2.7.8-RXN_REVERSE: 1.2.7.8-RXN_REVERSE | a reduced ferredoxin: + CO2: CO2 + S-2-(indol-3 yl)acetyl-CoA: C31H39N8O17P3S -> coenzyme A: C21H32N7O16P3S + indole-3-pyruvate: C11H8NO3 + an oxidized ferredoxin: | CCO-CYTOSOL | - | - | -
POLYSIALIC-ACID-O-ACETYLTRANSFERASE-RXN_REVERSE | coenzyme A: C21H32N7O16P3S + a polysialic acid acetylated at O-7: -> acetyl-CoA: C23H34N7O17P3S + an alpha 2,8-linked polymer of sialate: | CCO-CYTOSOL | - | - | -
RXN-11749_REVERSE | fluoroacetate: C2H2O2F + H+: H + coenzyme A: C21H32N7O16P3S -> fluoroacetyl-CoA: C23H33N7O17FP3S + H2O: H2O | CCO-CYTOSOL | - | - | -
RXN-8935_REVERSE | H2O: H2O + acetaldehyde: C2H4O + deethylsimazine: C5H8N5Cl -> simazine: C7H12N5Cl + oxygen: O2 + 2 H+: H | CCO-CYTOSOL | - | - | -
RXN-10787_REVERSE | quercetin 3+-O-glucoside: C21H19O12 + H+: H + UDP: C9H11N2O12P2 -> quercetin: C15H9O7 + UDP-D-glucose: C15H22N2O17P2 | CCO-CYTOSOL | - | - | -
RXN-12510_REVERSE | H2O: H2O + quercetin: C15H9O7 + NADP+: C21H25N7O17P3 -> oxygen: O2 + H+: H + NADPH: C21H26N7O17P3 + kaempferol: C15H9O6 | CCO-CYTOSOL | - | - | -
FORMYLTETRAHYDROFOLATE-DEHYDROGENASE-RXN_REVERSE | tetrahydrofolate: C19H21N7O6 + H+: H + CO2: CO2 + NADPH: C21H26N7O17P3 -> 10-formyl-tetrahydrofolate: C20H21N7O7 + H2O: H2O + NADP+: C21H25N7O17P3 | CCO-CYTOSOL | - | - | -
NADPH--FERRIHEMOPROTEIN-REDUCTASE-RXN_REVERSE | a reduced hemoprotein: + NADP+: C21H25N7O17P3 -> an oxidized hemoprotein: + H+: H + NADPH: C21H26N7O17P3 | CCO-CYTOSOL | - | - | -
FORMATE-DEHYDROGENASE-NADP+-RXN_REVERSE | CO2: CO2 + NADPH: C21H26N7O17P3 -> formate: CHO2 + NADP+: C21H25N7O17P3 | CCO-CYTOSOL | - | - | -
RXN-11453_REVERSE | formate: CHO2 + methanol: CH4O + H+: H -> H2O: H2O + 2 formaldehyde: CH2O | CCO-CYTOSOL | - | - | -
DICHLOROMETHANE-DEHALOGENASE-RXN_REVERSE | 2 chloride: Cl + 2 H+: H + formaldehyde: CH2O -> H2O: H2O + dichloromethane: CH2Cl2 | CCO-CYTOSOL | - | - | -
QUINOLINATE-SYNTHE-MULTI-RXN_REVERSE | quinolinate: C7H3NO4 + 2 H2O: H2O + phosphate: HO4P + H+: H + hydrogen peroxide: H2O2 -> dihydroxyacetone phosphate: C3H5O6P + oxygen: O2 + L-aspartate: C4H6NO4 | CCO-CYTOSOL | - | - | -
GLYC3PDEHYDROG-RXN_REVERSE | dihydroxyacetone phosphate: C3H5O6P + ubiquinol-8: C49H76O4 -> ubiquinone-8: C49H74O4 + sn-glycerol-3-phosphate: C3H7O6P | CCO-CYTOSOL | - | - | -
_3.1.4.44-RXN_REVERSE: 3.1.4.44-RXN_REVERSE | H+: H + sn-glycerol-3-phosphate: C3H7O6P + myo-inositol: C6H12O6 -> H2O: H2O + sn-glycero-3-phospho-1-inositol: C9H18O11P | CCO-CYTOSOL | - | - | -
CARNDEHYDRA-RXN_REVERSE | H2O: H2O + crotono-betaine: C7H13NO2 -> L-carnitine: C7H15NO3 | CCO-CYTOSOL | - | - | -
RXN0-5398_REVERSE | H2O: H2O + pseudouridine 5+-phosphate: C9H11N2O9P -> D-ribose-5-phosphate: C5H9O8P + uracil: C4H4N2O2 | CCO-CYTOSOL | - | - | -
PPENTOMUT-RXN_REVERSE | D-ribose-5-phosphate: C5H9O8P -> alpha-D-ribose-1-phosphate: C5H9O8P | CCO-CYTOSOL | - | - | -
URPHOS-RXN_REVERSE | alpha-D-ribose-1-phosphate: C5H9O8P + uracil: C4H4N2O2 -> phosphate: HO4P + uridine: C9H12N2O6 | CCO-CYTOSOL | - | - | -
RXN-10942_REVERSE | phosphate: HO4P + D-myo-inositol (1,2,3,5,6) pentakisphosphate: C6H7O21P5 -> H2O: H2O + 1D-myo-inositol 1,2,3,4,5,6-hexakisphosphate: C6H6O24P6 | CCO-CYTOSOL | - | - | -
RXN-10977_REVERSE | phosphate: HO4P + 1D-myo-inositol 1,2,3,4,5,6-hexakisphosphate: C6H6O24P6 + 2 H+: H -> H2O: H2O + 1-diphospho-1D-myo-inositol (2,3,4,5,6)pentakisphosphate: C6H7O27P7 | CCO-CYTOSOL | - | - | -
OLEATE-HYDRATASE-RXN_REVERSE | H2O: H2O + oleate: C18H33O2 -> (R)-10-Hydroxystearate: C18H35O3 | CCO-CYTOSOL | - | - | -
RIBONUCLEOSIDE-TRIP-REDUCT-RXN_REVERSE | H2O: H2O + an oxidized flavodoxin: C17H19N4O9P + a deoxyribonucleoside triphosphate: -> a ribonucleoside triphosphate: + a reduced flavodoxin: C17H21N4O9P | CCO-CYTOSOL | - | - | -
_1.17.4.2-RXN_REVERSE: 1.17.4.2-RXN_REVERSE | a ribonucleoside triphosphate: + a reduced thioredoxin: -> H2O: H2O + an oxidized thioredoxin: + a deoxyribonucleoside triphosphate: | CCO-CYTOSOL | - | - | -
RXN-10737_REVERSE | arsenite: H2O3As + an oxidized thioredoxin: -> arsenate: HO4As + a reduced thioredoxin: | CCO-CYTOSOL | - | - | -
RIBONUCLEOSIDE-DIP-REDUCTI-RXN_REVERSE | a ribonucleoside diphosphate: + a reduced thioredoxin: -> H2O: H2O + an oxidized thioredoxin: + a deoxyribonucleoside diphosphate: | CCO-CYTOSOL | - | - | -
DEOXYNUCLEOSIDE-PHOSPHATE-KINASE-RXN_REVERSE | ADP: C10H12N5O10P2 + a deoxyribonucleoside diphosphate: -> a deoxyribonucleoside monophosphate: + ATP: C10H12N5O13P3 | CCO-CYTOSOL | - | - | -
NUCLEOSIDE-PHOSPHOTRANSFERASE-RXN_REVERSE | a nucleoside: + a deoxyribonucleoside monophosphate: -> a deoxynucleoside: + a nucleotide: | CCO-CYTOSOL | - | - | -
_3.1.26.7-RXN: 3.1.26.7-RXN | a tRNA precursor: <-> a tRNA: + a nucleotide: | CCO-CYTOSOL | - | - | -
_3.1.26.7-RXN_REVERSE: 3.1.26.7-RXN_REVERSE | a nucleotide: + a tRNA: -> a tRNA precursor: | CCO-CYTOSOL | - | - | -
_3.1.26.11-RXN: 3.1.26.11-RXN | a tRNA precursor: <-> mature tRNA: | CCO-CYTOSOL | - | - | -
_3.1.26.11-RXN_REVERSE: 3.1.26.11-RXN_REVERSE | mature tRNA: -> a tRNA precursor: | CCO-CYTOSOL | - | - | -
_3.1.13.5-RXN_REVERSE: 3.1.13.5-RXN_REVERSE | a nucleoside monophosphate: + a tRNA: -> a tRNA precursor: | CCO-CYTOSOL | - | - | -
LEUCYLTRANSFERASE-RXN_REVERSE | L-leucyl-protein: + a tRNA: -> a protein: + L-leucyl-tRNAleu: | CCO-CYTOSOL | - | - | -
RXN-11699: 3.4.21.92-RXN | a protein: <-> 2 a peptide: | CCO-CYTOSOL | - | - | -
RXN0-3221 | a protein: <-> a peptide: + a peptide: | CCO-CYTOSOL | - | - | -
RXN-12014: 3.4.21.92-RXN | a protein: <-> a peptide: + a peptide: | CCO-CYTOSOL | - | - | -
RXN-12866: Myxobacter beta-lytic proteinase | an insulin B-chain: <-> a peptide: | CCO-CYTOSOL | - | - | -
_3.4.25.1-RXN: 3.4.25.1-RXN | a protein: <-> a peptide: + a peptide: | CCO-CYTOSOL | - | - | -
_3.4.24.26-RXN_REVERSE: 3.4.24.26-RXN_REVERSE | 2 a peptide: -> a protein: | CCO-CYTOSOL | - | - | -
_3.1.3.16-RXN_REVERSE: 3.1.3.16-RXN_REVERSE | phosphate: HO4P + a protein: -> H2O: H2O + a phosphoprotein: | CCO-CYTOSOL | - | - | -
_2.7.11.24-RXN_REVERSE: 2.7.11.24-RXN_REVERSE | a phosphoprotein: + ADP: C10H12N5O10P2 -> a protein: + ATP: C10H12N5O13P3 | CCO-CYTOSOL | - | - | -
RXN0-5204_REVERSE | a protein: + N-terminal amino acid: -> a peptide: | CCO-CYTOSOL | - | - | -
_3.4.22.58-RXN_REVERSE: 3.4.22.58-RXN_REVERSE | a peptide: -> a peptide: | CCO-CYTOSOL | - | - | -
_3.4.24.65-RXN_REVERSE: 3.4.24.65-RXN_REVERSE | a peptide: -> a protein: | CCO-CYTOSOL | - | - | -
_3.1.2.22-RXN_REVERSE: 3.1.2.22-RXN_REVERSE | palmitate: C16H31O2 + a protein: -> H2O: H2O + a palmitoyl protein: | CCO-CYTOSOL | - | - | -
SPONTPRO-RXN_REVERSE | H2O: H2O + H+: H + (S)-1-pyrroline-5-carboxylate: C5H6NO2 -> L-glutamate gamma-semialdehyde: C5H9NO3 | CCO-CYTOSOL | - | - | -
ORNITHINE-GLU-AMINOTRANSFORASE-RXN_REVERSE | L-glutamate gamma-semialdehyde: C5H9NO3 + L-glutamate: C5H8NO4 -> L-ornithine: C5H13N2O2 + 2-oxoglutarate: C5H4O5 | CCO-CYTOSOL | - | - | -
_1.5.1.24-RXN_REVERSE: 1.5.1.24-RXN_REVERSE | pyruvate: C3H3O3 + L-ornithine: C5H13N2O2 + H+: H + NADPH: C21H26N7O17P3 -> H2O: H2O + N5-(L-1-carboxyethyl)-L-ornithine: C8H16N2O4 + NADP+: C21H25N7O17P3 | CCO-CYTOSOL | - | - | -
_1.14.13.118-RXN_REVERSE: 1.14.13.118-RXN_REVERSE | 3 H2O: H2O + 2 NADP+: C21H25N7O17P3 + CO2: CO2 + (E)-2-methylpropanal-oxime: C4H9NO -> 2 oxygen: O2 + 2 H+: H + L-valine: C5H11NO2 + 2 NADPH: C21H26N7O17P3 | CCO-CYTOSOL | - | - | -
ARYL-ALCOHOL-DEHYDROGENASE-NADP+-RXN_REVERSE | H+: H + an aryl aldehyde: + NADPH: C21H26N7O17P3 -> a phenol: + NADP+: C21H25N7O17P3 | CCO-CYTOSOL | - | - | -
ARYLSULFATE-SULFOTRANSFERASE-RXN_REVERSE | a phenol: + an aryl sulfate: -> a phenol: + an aryl sulfate: | CCO-CYTOSOL | - | - | -
ARYLSULFAT-RXN_REVERSE | a phenol: + sulfate: O4S -> a phenol sulfate: + H2O: H2O | CCO-CYTOSOL | - | - | -
R103-RXN_REVERSE | H2O: H2O + ectoine: C6H10N2O2 -> N-acetyl-L-2,4-diaminobutanoate: C6H12N2O3 | CCO-CYTOSOL | - | - | -
R102-RXN_REVERSE | H+: H + coenzyme A: C21H32N7O16P3S + N-acetyl-L-2,4-diaminobutanoate: C6H12N2O3 -> L-2,4-diaminobutanoate: C4H11N2O2 + acetyl-CoA: C23H34N7O17P3S | CCO-CYTOSOL | - | - | -
R466-RXN_REVERSE | H2O: H2O + ammonia: H3N + N-isopropylammelide: C6H10N4O2 -> N-ethylammeline: C5H9N5O + 6 H+: H + CO2: CO2 | CCO-CYTOSOL | - | - | -
PROCOLLAGEN-PROLINE-3-DIOXYGENASE-RXN_REVERSE | succinate: C4H4O4 + procollagen-3-hydroxy-L-proline: + CO2: CO2 -> oxygen: O2 + [procollagen]-L-proline: + 2-oxoglutarate: C5H4O5 | CCO-CYTOSOL | - | - | -
PSERTRANSAMPYR-RXN_REVERSE | 2-oxoglutarate: C5H4O5 + 4-phospho-hydroxy-L-threonine: C4H8NO7P -> 2-oxo-3-hydroxy-4-phosphobutanoate: C4H4O8P + L-glutamate: C5H8NO4 | CCO-CYTOSOL | - | - | -
_2-AMINOADIPATE-AMINOTRANSFERASE-RXN_REVERSE: 2-AMINOADIPATE-AMINOTRANSFERASE-RXN_REVERSE | 2-oxoadipate: C6H6O5 + L-glutamate: C5H8NO4 -> 2-aminoadipate: C6H10NO4 + 2-oxoglutarate: C5H4O5 | CCO-CYTOSOL | - | - | -
_2.3.1.164-RXN_REVERSE: 2.3.1.164-RXN_REVERSE | 2-aminoadipate: C6H10NO4 + H+: H + penicillin G: C16H17N2O4S + coenzyme A: C21H32N7O16P3S -> H2O: H2O + isopenicillin N: C14H20N3O6S + phenylacetyl-CoA: C29H38N7O17P3S | CCO-CYTOSOL | - | - | -
LACTATE-2-MONOOXYGENASE-RXN_REVERSE | H2O: H2O + acetate: C2H3O2 + CO2: CO2 -> (S)-lactate: C3H5O3 + oxygen: O2 | CCO-CYTOSOL | - | - | -
MTAMBARKMULTI-RXN_REVERSE | H2O: H2O + methyl-CoM: C3H7O3S2 -> methanol: CH4O + coenzyme M: C2H5O3S2 | CCO-CYTOSOL | - | - | -
RXN-12322_REVERSE | methanol: CH4O + 2 H+: H + a [phosphatase 2A protein]-L-leucine: -> H2O: H2O + a [phosphatase 2A protein]-L-leucine methyl ester: | CCO-CYTOSOL | - | - | -
RXN-12317_REVERSE | S-adenosyl-L-homocysteine: C14H20N6O5S + a [phosphatase 2A protein]-L-leucine methyl ester: -> H+: H + a [phosphatase 2A protein]-L-leucine: + S-adenosyl-L-methionine: C15H23N6O5S | CCO-CYTOSOL | - | - | -
RXN-12086_REVERSE | n-butanoate: C4H7O2 + 1,2-dibutyrin: C11H20O5 + H+: H -> tributyrin: C15H26O6 + H2O: H2O | CCO-CYTOSOL | - | - | -
RXN-11667_REVERSE | crotonyl-CoA: C25H36N7O17P3S + H2O: H2O -> (S)-3-hydroxybutanoyl-CoA: C25H38N7O18P3S | CCO-CYTOSOL | - | - | -
_5.1.2.3-RXN: 5.1.2.3-RXN | (S)-3-hydroxybutanoyl-CoA: C25H38N7O18P3S <-> (R)-3-hydroxybutanoyl-CoA: C25H38N7O18P3S | CCO-CYTOSOL | - | - | -
_3-HYDROXBUTYRYL-COA-DEHYDRATASE-RXN: 3-HYDROXBUTYRYL-COA-DEHYDRATASE-RXN | (R)-3-hydroxybutanoyl-CoA: C25H38N7O18P3S -> H2O: H2O + crotonyl-CoA: C25H36N7O17P3S | CCO-CYTOSOL | - | - | -
RXN-11726_REVERSE | crotonyl-CoA: C25H36N7O17P3S + H+: H + NADPH: C21H26N7O17P3 -> butanoyl-CoA: C25H38N7O17P3S + NADP+: C21H25N7O17P3 | CCO-CYTOSOL | - | - | -
ISOBUTYRYL-COA-MUTASE-RXN: 2-Methylpropanoyl-CoA CoA-carbonylmutase | isobutyryl-CoA: C25H38N7O17P3S <-> butanoyl-CoA: C25H38N7O17P3S | CCO-CYTOSOL | - | - | -
ISOBUTYRYL-COA-MUTASE-RXN_REVERSE | butanoyl-CoA: C25H38N7O17P3S -> isobutyryl-CoA: C25H38N7O17P3S | CCO-CYTOSOL | - | - | -
_1.2.7.7-RXN_REVERSE: 1.2.7.7-RXN_REVERSE | a reduced ferredoxin: + isobutyryl-CoA: C25H38N7O17P3S + CO2: CO2 -> 2-oxoisovalerate: C5H7O3 + coenzyme A: C21H32N7O16P3S + an oxidized ferredoxin: | CCO-CYTOSOL | - | - | -
THIOETHANOLAMINE-S-ACETYLTRANSFERASE-RXN_REVERSE | S-acetylthioethanolamine: C4H10NOS + coenzyme A: C21H32N7O16P3S -> acetyl-CoA: C23H34N7O17P3S + cysteamine: C2H8NS | CCO-CYTOSOL | - | - | -
_3.5.1.92-RXN_REVERSE: 3.5.1.92-RXN_REVERSE | (R)-pantothenate: C9H16NO5 + cysteamine: C2H8NS -> H2O: H2O + pantetheine: C11H22N2O4S | CCO-CYTOSOL | - | - | -
PANTOTHENOYLCYSTEINE-DECARBOXYLASE-RXN_REVERSE | pantetheine: C11H22N2O4S + CO2: CO2 -> H+: H + N-((R)-Pantothenoyl)-L-cysteine: C12H21N2O6S | CCO-CYTOSOL | - | - | -
CAFFEATE-34-DIOXYGENASE-RXN_REVERSE | 2 H+: H + 3-(2-carboxyethenyl)-cis,cis-muconate: C9H5O6 -> oxygen: O2 + trans-caffeate: C9H7O4 | CCO-CYTOSOL | - | - | -
RXN-8336 | trans-caffeate: C9H7O4 -> cis-caffeate: C9H7O4 | CCO-CYTOSOL | - | - | -
ASCORBATE-PHOSPHORYLATION-III-RXN_REVERSE | 2-phospho-L-ascorbate: C6H6O9P + phosphate: HO4P + H+: H -> diphosphate: HO7P2 + L-ascorbate: C6H7O6 | CCO-CYTOSOL | - | - | -
RXN-8424_REVERSE | diphosphate: HO7P2 + (+)-beta-chamigrene: C15H24 -> (2E,6E)-farnesyl diphosphate: C15H25O7P2 | CCO-CYTOSOL | - | - | -
ARISTOLOCHENE-SYNTHASE-RXN_REVERSE | diphosphate: HO7P2 + aristolochene: C15H24 -> (2E,6E)-farnesyl diphosphate: C15H25O7P2 | CCO-CYTOSOL | - | - | -
RXN-12892_REVERSE | diphosphate: HO7P2 + (13E)-labda-7,13-dien-15-ol: C20H34O -> H2O: H2O + geranylgeranyl diphosphate: C20H33O7P2 | CCO-CYTOSOL | - | - | -
RXN0-5180_REVERSE | diphosphate: HO7P2 + geranylgeranyl diphosphate: C20H33O7P2 -> isopentenyl diphosphate: C5H9O7P2 + (2E,6E)-farnesyl diphosphate: C15H25O7P2 | CCO-CYTOSOL | - | - | -
PREPHENATEDEHYDRAT-RXN_REVERSE | H2O: H2O + keto-phenylpyruvate: C9H7O3 + CO2: CO2 -> H+: H + prephenate: C10H8O6 | CCO-CYTOSOL | - | - | -
CHORISMATEMUT-RXN_REVERSE | prephenate: C10H8O6 -> chorismate: C10H8O6 | CCO-CYTOSOL | - | - | -
SCOPOLETIN-GLUCOSYLTRANSFERASE-RXN_REVERSE | scopolin: C16H18O9 + H+: H + UDP: C9H11N2O12P2 -> scopoletin: C10H8O4 + UDP-D-glucose: C15H22N2O17P2 | CCO-CYTOSOL | - | - | -
BILE-SALT-SULFOTRANSFERASE-RXN_REVERSE | taurolithocholate sulfate: C26H43NO8S2 + H+: H + adenosine 3+,5+-bisphosphate: C10H11N5O10P2 -> taurolithocholate: C26H44NO5S + phosphoadenosine-5+-phosphosulfate: C10H11N5O13P2S | CCO-CYTOSOL | - | - | -
_2.8.2.28-RXN: 2.8.2.28-RXN | quercetin-3,3+-bissulfate: C15H7O13S2 + phosphoadenosine-5+-phosphosulfate: C10H11N5O13P2S -> adenosine 3+,5+-bisphosphate: C10H11N5O10P2 + quercetin 3,3+,7-trissulfate: C15H7O16S3 | CCO-CYTOSOL | - | - | -
RXN-10875_REVERSE | a brassinolide sulfate: + adenosine 3+,5+-bisphosphate: C10H11N5O10P2 -> phosphoadenosine-5+-phosphosulfate: C10H11N5O13P2S + brassinolide: C28H48O6 | CCO-CYTOSOL | - | - | -
_2.8.2.29-RXN: 2.8.2.29-RXN | [heparan sulfate]-alpha-D-N-sulfoglucosamine: + phosphoadenosine-5+-phosphosulfate: C10H11N5O13P2S -> [heparan sulfate]-alpha-D-N-sulfoglucosamine-3-O-sulfate: + adenosine 3+,5+-bisphosphate: C10H11N5O10P2 + H+: H | CCO-CYTOSOL | - | - | -
_3.6.1.44-RXN_REVERSE: 3.6.1.44-RXN_REVERSE | oligosaccharide phosphate: C88H147N2O74P + 2 H+: H + a dolichyl phosphate: C80H131O4P -> H2O: H2O + an oligosaccharide-diphosphodolichol: C168H278N2O77P2 | CCO-CYTOSOL | - | - | -
ACONITATEDEHYDR-RXN_REVERSE | cis-aconitate: C6H3O6 + H2O: H2O -> citrate: C6H5O7 | CCO-CYTOSOL | - | - | -
CITRATE-RE-SYNTHASE-RXN_REVERSE | citrate: C6H5O7 + H+: H + coenzyme A: C21H32N7O16P3S -> H2O: H2O + acetyl-CoA: C23H34N7O17P3S + oxaloacetate: C4H2O5 | CCO-CYTOSOL | - | - | -
RXN-11767_REVERSE | H+: H + oxaloacetate: C4H2O5 + ammonia: H3N -> (3R)-3-hydroxy-D-aspartate: C4H6NO5 | CCO-CYTOSOL | - | - | -
_4.3.1.16-RXN_REVERSE: 4.3.1.16-RXN_REVERSE | H+: H + oxaloacetate: C4H2O5 + ammonia: H3N -> (3S)-3-hydroxy-L-aspartate: C4H6NO5 | CCO-CYTOSOL | - | - | -
D-ASPARTATE-OXIDASE-RXN_REVERSE | H+: H + oxaloacetate: C4H2O5 + hydrogen peroxide: H2O2 + ammonia: H3N -> H2O: H2O + oxygen: O2 + D-aspartate: C4H6NO4 | CCO-CYTOSOL | - | - | -
_3.5.1.83-RXN_REVERSE: 3.5.1.83-RXN_REVERSE | a carboxylate: + D-aspartate: C4H6NO4 -> H2O: H2O + an N-acyl-D-aspartate: | CCO-CYTOSOL | - | - | -
RXN-8670_REVERSE | H2O: H2O + NADP+: C21H25N7O17P3 + tetrachlorohydroquinone: C6O2Cl4 -> oxygen: O2 + 2,3,5,6-tetracholorphenol: C6HOCl4 + NADPH: C21H26N7O17P3 | CCO-CYTOSOL | - | - | -
_1.1.1.196-RXN_REVERSE: 1.1.1.196-RXN_REVERSE | (5Z,13E)-9-alpha-hydroxy-11,15-dioxoprosta-5,13-dienoate: C20H29O5 + H+: H + NADPH: C21H26N7O17P3 -> prostaglandin D2: C20H31O5 + NADP+: C21H25N7O17P3 | CCO-CYTOSOL | - | - | -
QUESTIN-MONOOXYGENASE-RXN_REVERSE | demethylsulochrin: C16H13O7 + NADP+: C21H25N7O17P3 -> questin: C16H11O5 + oxygen: O2 + H+: H + NADPH: C21H26N7O17P3 | CCO-CYTOSOL | - | - | -
RXN-5286_REVERSE | divinylchlorophyllide a: C35H31N4O5Mg + NADPH: C21H26N7O17P3 -> NADP+: C21H25N7O17P3 + chlorophyllide a: C35H33N4O5Mg | CCO-CYTOSOL | - | - | -
LEUKOTRIENE-E4-20-MONOOXYGENASE-RXN_REVERSE | 20-hydroxy-leukotriene-E4: C23H36NO6S + H2O: H2O + NADP+: C21H25N7O17P3 -> oxygen: O2 + H+: H + leukotriene-E4: C23H36NO5S + NADPH: C21H26N7O17P3 | CCO-CYTOSOL | - | - | -
RXN-12449_REVERSE | 3 H+: H + 2 NADPH: C21H26N7O17P3 + germacra-1(10),4,11(13)-trien-12-oate: C15H21O2 -> H2O: H2O + 2 NADP+: C21H25N7O17P3 + germacra-1(10),4,11(13)-trien-12-ol: C15H24O | CCO-CYTOSOL | - | - | -
FATTY-ACID-SYNTHASE-RXN_REVERSE | NADP+: C21H25N7O17P3 + coenzyme A: C21H32N7O16P3S + CO2: CO2 + a long-chain fatty acid: -> H+: H + malonyl-CoA: C24H33N7O19P3S + acetyl-CoA: C23H34N7O17P3S + NADPH: C21H26N7O17P3 | CCO-CYTOSOL | - | - | -
RXN0-5055_REVERSE | a biotinylated [BCCP dimer]: + malonyl-CoA: C24H33N7O19P3S -> a carboxylated-biotinylated [BCCP dimer]: + acetyl-CoA: C23H34N7O17P3S | CCO-CYTOSOL | - | - | -
BIOTIN-CARBOXYL-RXN_REVERSE | a carboxylated-biotinylated [BCCP dimer]: + phosphate: HO4P + H+: H + ADP: C10H12N5O10P2 -> bicarbonate: CHO3 + a biotinylated [BCCP dimer]: + ATP: C10H12N5O13P3 | CCO-CYTOSOL | - | - | -
MALONATE-COA-TRANSFERASE-RXN_REVERSE | acetate: C2H3O2 + malonyl-CoA: C24H33N7O19P3S -> malonate: C3H2O4 + acetyl-CoA: C23H34N7O17P3S | CCO-CYTOSOL | - | - | -
ERYTHRULOSE-REDUCTASE-RXN_REVERSE | H+: H + D-erythrulose: C4H8O4 + NADPH: C21H26N7O17P3 -> D-threitol: C4H10O4 + NADP+: C21H25N7O17P3 | CCO-CYTOSOL | - | - | -
ANHYDROTETRACYCLINE-MONOOXYGENASE-RXN_REVERSE | 12-dehydrotetracycline: C22H22N2O8 + H2O: H2O + NADP+: C21H25N7O17P3 -> oxygen: O2 + H+: H + anhydrotetracycline: C22H22N2O7 + NADPH: C21H26N7O17P3 | CCO-CYTOSOL | - | - | -
GEISSOSCHIZINE-DEHYDROGENASE-RXN_REVERSE | 4,21-dehydrogeissoschizine: C21H23N2O3 + NADPH: C21H26N7O17P3 -> geissoschizine: C21H24N2O3 + NADP+: C21H25N7O17P3 | CCO-CYTOSOL | - | - | -
NADPH--CYTOCHROME-C2-REDUCTASE-RXN_REVERSE | 2 a reduced cytochrome c2: + NADP+: C21H25N7O17P3 -> 2 an oxidized cytochrome c2: + NADPH: C21H26N7O17P3 | CCO-CYTOSOL | - | - | -
OXOGLUTARATE-DEHYDROGENASE-NADP+-RXN_REVERSE | succinyl-CoA: C25H35N7O19P3S + CO2: CO2 + NADPH: C21H26N7O17P3 -> NADP+: C21H25N7O17P3 + coenzyme A: C21H32N7O16P3S + 2-oxoglutarate: C5H4O5 | CCO-CYTOSOL | - | - | -
_2.3.1.125-RXN_REVERSE: 2.3.1.125-RXN_REVERSE | coenzyme A: C21H32N7O16P3S + a 1-O-alkyl-2-acetyl-3-acyl-sn-glycerol: -> 1-O-alkyl-2-acetyl-sn-glycerol: + an acyl-CoA: | CCO-CYTOSOL | - | - | -
ALKYLACETYLGLYCEROPHOSPHATASE-RXN_REVERSE | phosphate: HO4P + 1-O-alkyl-2-acetyl-sn-glycerol: -> H2O: H2O + a 1-alkyl-2-acetyl-sn-glycero-3-phosphate: | CCO-CYTOSOL | - | - | -
D-FUCONATE-HYDRATASE-RXN_REVERSE | 2-dehydro-3-deoxy-D-fuconate: C6H9O5 + H2O: H2O -> D-fuconate: C6H11O6 | CCO-CYTOSOL | - | - | -
RXN-12535_REVERSE | 3 H2O: H2O + succinate: C4H4O4 + guanidinium: CH6N3 + 2 ethylene: C2H4 + (S)-1-pyrroline-5-carboxylate: C5H6NO2 + 7 CO2: CO2 -> 3 oxygen: O2 + 3 H+: H + L-arginine: C6H15N4O2 + 3 2-oxoglutarate: C5H4O5 | CCO-CYTOSOL | - | - | -
ARGSUCCINLYA-RXN_REVERSE | fumarate: C4H2O4 + L-arginine: C6H15N4O2 -> L-arginino-succinate: C10H17N4O6 | CCO-CYTOSOL | - | - | -
ARGSUCCINSYN-RXN_REVERSE | diphosphate: HO7P2 + H+: H + L-arginino-succinate: C10H17N4O6 + AMP: C10H12N5O7P -> L-citrulline: C6H13N3O3 + L-aspartate: C4H6NO4 + ATP: C10H12N5O13P3 | CCO-CYTOSOL | - | - | -
_3.5.1.26-RXN_REVERSE: 3.5.1.26-RXN_REVERSE | H+: H + N-acetyl-beta-glucosaminylamine: C8H16N2O5 + L-aspartate: C4H6NO4 -> H2O: H2O + N4-(beta-N-acetyl-D-glucosaminyl)-L-asparagine: C12H21N3O8 | CCO-CYTOSOL | - | - | -
PROPANEDIOL-DEHYDRATASE-RXN_REVERSE | H2O: H2O + propanal: C3H6O -> L-1,2-propanediol: C3H8O2 | CCO-CYTOSOL | - | - | -
METHYLGLUTACONYL-COA-HYDRATASE-RXN_REVERSE | H2O: H2O + 3-methylglutaconyl-CoA: C27H37N7O19P3S -> (S)-3-hydroxy-3-methylglutaryl-CoA: C27H39N7O20P3S | CCO-CYTOSOL | - | - | -
_2.8.3.13-RXN: 2.8.3.13-RXN | 3-hydroxy-3-methylglutarate: C6H8O5 + succinyl-CoA: C25H35N7O19P3S <-> (S)-3-hydroxy-3-methylglutaryl-CoA: C27H39N7O20P3S + succinate: C4H4O4 | CCO-CYTOSOL | - | - | -
_2.8.3.7-RXN: 2.8.3.7-RXN | (S)-citramalate: C5H6O5 + succinyl-CoA: C25H35N7O19P3S <-> L-citramalyl-CoA: C26H37N7O20P3S + succinate: C4H4O4 | CCO-CYTOSOL | - | - | -
CITRAMALATE-COA-TRANSFERASE-RXN_REVERSE | acetate: C2H3O2 + L-citramalyl-CoA: C26H37N7O20P3S -> acetyl-CoA: C23H34N7O17P3S + (S)-citramalate: C5H6O5 | CCO-CYTOSOL | - | - | -
_2.8.3.7-RXN_REVERSE: 2.8.3.7-RXN_REVERSE | succinate: C4H4O4 + L-citramalyl-CoA: C26H37N7O20P3S -> succinyl-CoA: C25H35N7O19P3S + (S)-citramalate: C5H6O5 | CCO-CYTOSOL | - | - | -
RXN-8966 | (R)-citramalate: C5H6O5 + succinyl-CoA: C25H35N7O19P3S -> (R)-citramalyl-CoA: C26H37N7O20P3S + succinate: C4H4O4 | CCO-CYTOSOL | - | - | -
RXN-8967 | (R)-citramalyl-CoA: C26H37N7O20P3S -> acetyl-CoA: C23H34N7O17P3S + pyruvate: C3H3O3 | CCO-CYTOSOL | - | - | -
_1.1.2.5-RXN_REVERSE: 1.1.2.5-RXN_REVERSE | 2 a reduced cytochrome c-553: + pyruvate: C3H3O3 -> 2 an oxidized cytochrome c-553: + (R)-lactate: C3H5O3 | CCO-CYTOSOL | - | - | -
RXN0-4641_REVERSE | N-acetyl-D-glucosamine-6-phosphate: C8H14NO9P + (R)-lactate: C3H5O3 -> H2O: H2O + N-acetyl-beta-muramate 6-phosphate: C11H17NO11P | CCO-CYTOSOL | - | - | -
RXN-9986_REVERSE | H2O: H2O + acrylyl-CoA: C24H34N7O17P3S -> lactoyl-CoA: C24H36N7O18P3S | CCO-CYTOSOL | - | - | -
RXN66-356_REVERSE | H2O: H2O + NADP+: C21H25N7O17P3 + 11-deoxy-cortisol: C21H30O4 -> oxygen: O2 + H+: H + 17-alpha-hydroxyprogesterone: C21H30O3 + NADPH: C21H26N7O17P3 | CCO-CYTOSOL | - | - | -
RXN-11690_REVERSE | H+: H + 3-sulfopyruvate: C3H2O6S + NADPH: C21H26N7O17P3 -> NADP+: C21H25N7O17P3 + (2R)-3-sulfolactate: C3H4O6S | CCO-CYTOSOL | - | - | -
YIAE1-RXN_REVERSE | NADP+: C21H25N7O17P3 + 5-dehydro-D-gluconate: C6H9O7 -> 2,5-didehydro-D-gluconate: C6H7O7 + H+: H + NADPH: C21H26N7O17P3 | CCO-CYTOSOL | - | - | -
TROPINE-DEHYDROGENASE-RXN_REVERSE | H+: H + tropinone: C8H14NO + NADPH: C21H26N7O17P3 -> NADP+: C21H25N7O17P3 + tropine: C8H16NO | CCO-CYTOSOL | - | - | -
RXN-12713_REVERSE | H2O: H2O + NADP+: C21H25N7O17P3 + testololactone: C19H26O3 -> oxygen: O2 + H+: H + androst-4-en-3,17-dione: C19H26O2 + NADPH: C21H26N7O17P3 | CCO-CYTOSOL | - | - | -
TESTOSTERONE-17-BETA-DEHYDROGENASE-RXN_REVERSE | H+: H + androst-4-en-3,17-dione: C19H26O2 + NADH: C21H27N7O14P2 -> testosterone: C19H28O2 + NAD+: C21H26N7O14P2 | CCO-CYTOSOL | - | - | -
RXN0-6722_REVERSE | a semiquinone: + NAD+: C21H26N7O14P2 -> a quinone: + NADH: C21H27N7O14P2 | CCO-CYTOSOL | - | - | -
RXN-12448_REVERSE | a ketone: + H+: H + NADH: C21H27N7O14P2 -> a secondary alcohol: + NAD+: C21H26N7O14P2 | CCO-CYTOSOL | - | - | -
RXN-10872_REVERSE | 3-methoxy-4-hydroxyphenyllactate: C10H12O5 + NAD+: C21H26N7O14P2 -> H+: H + NADH: C21H27N7O14P2 + 3-methoxy-4-hydroxyphenylpyruvate: C10H10O5 | CCO-CYTOSOL | - | - | -
RXN-10871_REVERSE | 3-methoxy-4-hydroxyphenylpyruvate: C10H10O5 + L-glutamate: C5H8NO4 -> H+: H + 2-oxoglutarate: C5H4O5 + 3-O-methyldopa: C10H13NO4 | CCO-CYTOSOL | - | - | -
RXN-10120_REVERSE | 4-chloro-2-fluoromuconate: C6H2O4FCl + H+: H -> oxygen: O2 + 3-chloro-6-fluorocatechol: C6H3O2FCl | CCO-CYTOSOL | - | - | -
RETINYL-PALMITATE-ESTERASE-RXN_REVERSE | palmitate: C16H31O2 + H+: H + a retinol: -> H2O: H2O + all-trans-retinyl palmitate: C36H60O2 | CCO-CYTOSOL | - | - | -
RXN-12316_REVERSE | H2O: H2O + nitrate: NO3 + 2 nitric oxide: NO -> 3 nitrite: NO2 + 2 H+: H | CCO-CYTOSOL | - | - | -
_2-NITROPROPANE-DIOXYGENASE-RXN_REVERSE: 2-NITROPROPANE-DIOXYGENASE-RXN_REVERSE | [unspecified degradation products]: + nitrite: NO2 + acetaldehyde: C2H4O -> ethylnitronate: C2H4NO2 + oxygen: O2 | CCO-CYTOSOL | - | - | -
NITRITREDUCT-RXN_REVERSE | nitrite: NO2 + 3 NAD(P)H: + 4 H+: H -> H2O: H2O + 3 NAD(P)+: + ammonium hydroxide: (NH4)(HO) | CCO-CYTOSOL | - | - | -
_1.14.13.33-RXN_REVERSE: 1.14.13.33-RXN_REVERSE | H2O: H2O + NAD(P)+: + protocatechuate: C7H5O4 -> NAD(P)H: + 4-hydroxybenzoate: C7H5O3 + oxygen: O2 + H+: H | CCO-CYTOSOL | - | - | -
ESTRADIOL-17-ALPHA-DEHYDROGENASE-RXN_REVERSE | estrone: C18H22O2 + NAD(P)H: + H+: H -> estradiol-17alpha: C18H24O2 + NAD(P)+: | CCO-CYTOSOL | - | - | -
R262-RXN_REVERSE | D-sorbitol-6-phosphate: C6H13O9P + NAD(P)+: -> NAD(P)H: + H+: H + L-sorbose 1-phosphate: C6H11O9P | CCO-CYTOSOL | - | - | -
_1.5.1.25-RXN_REVERSE: 1.5.1.25-RXN_REVERSE | NAD(P)H: + 2 H+: H + 3,4-dehydrothiomorpholine-3-carboxylate: C5H6NO2S -> NAD(P)+: + thiomorpholine-3-carboxylate: C5H9NO2S | CCO-CYTOSOL | - | - | -